modelKMX_SOD (edkerk/pcSecYeastSpecies): Reactions with no subsystem (part 94 of 106)
Organism: an organism or community that the file does not name
17127 reactions and 738 genes.

16187. r_KLMA_10812_peptide_translation
   1195 ATP + 2390 H2O + 1195 GTP + 35 Val-tRNA(Val) + 29 Ile-tRNA(Ile) + 55 Leu-tRNA(Leu) + 8 Trp-tRNA(Trp) + 15 Met-tRNA(Met) + 9 Cys-tRNA(Cys) + 25 His-tRNA(His) + 19 Tyr-tRNA(Tyr) + 33 Ala-tRNA(Ala) + 27 Asn-tRNA(Asn) + 33 Gln-tRNA(Gln) + 37 Gly-tRNA(Gly) + 33 Lys-tRNA(Lys) + 22 Phe-tRNA(Phe) + 26 Pro-tRNA(Pro) + 57 Ser-tRNA(Ser) + 42 Thr-tRNA(Thr) + 29 Asp-tRNA(Asp) + 22 s_0428 + 41 s_0748 -> 2390 H+ + 1195 ADP + 2390 phosphate + 1195 GDP + 35 tRNA(Val), cytoplasmic + 29 tRNA(Ile), cytoplasmic + 55 tRNA(Leu), cytoplasmic + 8 tRNA(Trp), cytoplasmic + 15 tRNA(Met), cytoplasmic + 9 tRNA(Cys), cytoplasmic + 25 tRNA(His), cytoplasmic + 19 tRNA(Tyr), cytoplasmic + 33 tRNA(Ala), cytoplasmic + 27 tRNA(Asn), cytoplasmic + 33 tRNA(Gln), cytoplasmic + 37 tRNA(Gly), cytoplasmic + 33 tRNA(Lys), cytoplasmic + 22 tRNA(Phe), cytoplasmic + 26 tRNA(Pro), cytoplasmic + 57 tRNA(Ser), cytoplasmic + 42 tRNA(Thr), cytoplasmic + 29 tRNA(Asp), cytoplasmic + 22 s_1583 + 41 s_1591 + KLMA 10812 peptide  (cytoplasm)

16188. r_KLMA_20068_peptide_translation
   405 ATP + 810 H2O + 405 GTP + 12 Val-tRNA(Val) + 7 Ile-tRNA(Ile) + 14 Leu-tRNA(Leu) + 2 Trp-tRNA(Trp) + 8 Met-tRNA(Met) + 3 His-tRNA(His) + 5 Tyr-tRNA(Tyr) + 12 Ala-tRNA(Ala) + 12 Asn-tRNA(Asn) + 10 Gln-tRNA(Gln) + 14 Gly-tRNA(Gly) + 11 Lys-tRNA(Lys) + 5 Phe-tRNA(Phe) + 12 Pro-tRNA(Pro) + 23 Ser-tRNA(Ser) + 12 Thr-tRNA(Thr) + 11 Asp-tRNA(Asp) + 15 s_0428 + 14 s_0748 -> 810 H+ + 405 ADP + 810 phosphate + 405 GDP + 12 tRNA(Val), cytoplasmic + 7 tRNA(Ile), cytoplasmic + 14 tRNA(Leu), cytoplasmic + 2 tRNA(Trp), cytoplasmic + 8 tRNA(Met), cytoplasmic + 3 tRNA(His), cytoplasmic + 5 tRNA(Tyr), cytoplasmic + 12 tRNA(Ala), cytoplasmic + 12 tRNA(Asn), cytoplasmic + 10 tRNA(Gln), cytoplasmic + 14 tRNA(Gly), cytoplasmic + 11 tRNA(Lys), cytoplasmic + 5 tRNA(Phe), cytoplasmic + 12 tRNA(Pro), cytoplasmic + 23 tRNA(Ser), cytoplasmic + 12 tRNA(Thr), cytoplasmic + 11 tRNA(Asp), cytoplasmic + 15 s_1583 + 14 s_1591 + KLMA 20068 peptide  (cytoplasm)

16189. r_KLMA_20078_peptide_translation
   1443 ATP + 2886 H2O + 1443 GTP + 40 Val-tRNA(Val) + 36 Ile-tRNA(Ile) + 81 Leu-tRNA(Leu) + 4 Trp-tRNA(Trp) + 24 Met-tRNA(Met) + 5 Cys-tRNA(Cys) + 12 His-tRNA(His) + 11 Tyr-tRNA(Tyr) + 39 Ala-tRNA(Ala) + 44 Asn-tRNA(Asn) + 46 Gln-tRNA(Gln) + 21 Gly-tRNA(Gly) + 54 Lys-tRNA(Lys) + 24 Phe-tRNA(Phe) + 23 Pro-tRNA(Pro) + 79 Ser-tRNA(Ser) + 46 Thr-tRNA(Thr) + 44 Asp-tRNA(Asp) + 44 s_0428 + 44 s_0748 -> 2886 H+ + 1443 ADP + 2886 phosphate + 1443 GDP + 40 tRNA(Val), cytoplasmic + 36 tRNA(Ile), cytoplasmic + 81 tRNA(Leu), cytoplasmic + 4 tRNA(Trp), cytoplasmic + 24 tRNA(Met), cytoplasmic + 5 tRNA(Cys), cytoplasmic + 12 tRNA(His), cytoplasmic + 11 tRNA(Tyr), cytoplasmic + 39 tRNA(Ala), cytoplasmic + 44 tRNA(Asn), cytoplasmic + 46 tRNA(Gln), cytoplasmic + 21 tRNA(Gly), cytoplasmic + 54 tRNA(Lys), cytoplasmic + 24 tRNA(Phe), cytoplasmic + 23 tRNA(Pro), cytoplasmic + 79 tRNA(Ser), cytoplasmic + 46 tRNA(Thr), cytoplasmic + 44 tRNA(Asp), cytoplasmic + 44 s_1583 + 44 s_1591 + KLMA 20078 peptide  (cytoplasm)

16190. r_KLMA_20081_peptide_translation
   1971 ATP + 3942 H2O + 1971 GTP + 51 Val-tRNA(Val) + 59 Ile-tRNA(Ile) + 120 Leu-tRNA(Leu) + 9 Trp-tRNA(Trp) + 24 Met-tRNA(Met) + 6 Cys-tRNA(Cys) + 23 His-tRNA(His) + 25 Tyr-tRNA(Tyr) + 58 Ala-tRNA(Ala) + 62 Asn-tRNA(Asn) + 40 Gln-tRNA(Gln) + 33 Gly-tRNA(Gly) + 74 Lys-tRNA(Lys) + 55 Phe-tRNA(Phe) + 19 Pro-tRNA(Pro) + 90 Ser-tRNA(Ser) + 69 Thr-tRNA(Thr) + 63 Asp-tRNA(Asp) + 34 s_0428 + 71 s_0748 -> 3942 H+ + 1971 ADP + 3942 phosphate + 1971 GDP + 51 tRNA(Val), cytoplasmic + 59 tRNA(Ile), cytoplasmic + 120 tRNA(Leu), cytoplasmic + 9 tRNA(Trp), cytoplasmic + 24 tRNA(Met), cytoplasmic + 6 tRNA(Cys), cytoplasmic + 23 tRNA(His), cytoplasmic + 25 tRNA(Tyr), cytoplasmic + 58 tRNA(Ala), cytoplasmic + 62 tRNA(Asn), cytoplasmic + 40 tRNA(Gln), cytoplasmic + 33 tRNA(Gly), cytoplasmic + 74 tRNA(Lys), cytoplasmic + 55 tRNA(Phe), cytoplasmic + 19 tRNA(Pro), cytoplasmic + 90 tRNA(Ser), cytoplasmic + 69 tRNA(Thr), cytoplasmic + 63 tRNA(Asp), cytoplasmic + 34 s_1583 + 71 s_1591 + KLMA 20081 peptide  (cytoplasm)

16191. r_KLMA_20264_peptide_translation
   3311 ATP + 6622 H2O + 3311 GTP + 120 Val-tRNA(Val) + 122 Ile-tRNA(Ile) + 196 Leu-tRNA(Leu) + 13 Trp-tRNA(Trp) + 16 Met-tRNA(Met) + 12 Cys-tRNA(Cys) + 28 His-tRNA(His) + 70 Tyr-tRNA(Tyr) + 127 Ala-tRNA(Ala) + 114 Asn-tRNA(Asn) + 71 Gln-tRNA(Gln) + 62 Gly-tRNA(Gly) + 115 Lys-tRNA(Lys) + 73 Phe-tRNA(Phe) + 55 Pro-tRNA(Pro) + 105 Ser-tRNA(Ser) + 83 Thr-tRNA(Thr) + 98 Asp-tRNA(Asp) + 52 s_0428 + 123 s_0748 -> 6622 H+ + 3311 ADP + 6622 phosphate + 3311 GDP + 120 tRNA(Val), cytoplasmic + 122 tRNA(Ile), cytoplasmic + 196 tRNA(Leu), cytoplasmic + 13 tRNA(Trp), cytoplasmic + 16 tRNA(Met), cytoplasmic + 12 tRNA(Cys), cytoplasmic + 28 tRNA(His), cytoplasmic + 70 tRNA(Tyr), cytoplasmic + 127 tRNA(Ala), cytoplasmic + 114 tRNA(Asn), cytoplasmic + 71 tRNA(Gln), cytoplasmic + 62 tRNA(Gly), cytoplasmic + 115 tRNA(Lys), cytoplasmic + 73 tRNA(Phe), cytoplasmic + 55 tRNA(Pro), cytoplasmic + 105 tRNA(Ser), cytoplasmic + 83 tRNA(Thr), cytoplasmic + 98 tRNA(Asp), cytoplasmic + 52 s_1583 + 123 s_1591 + KLMA 20264 peptide  (cytoplasm)

16192. r_KLMA_20353_peptide_translation
   835 ATP + 1670 H2O + 835 GTP + 30 Val-tRNA(Val) + 29 Ile-tRNA(Ile) + 40 Leu-tRNA(Leu) + 5 Trp-tRNA(Trp) + 6 Met-tRNA(Met) + 4 Cys-tRNA(Cys) + 8 His-tRNA(His) + 10 Tyr-tRNA(Tyr) + 21 Ala-tRNA(Ala) + 30 Asn-tRNA(Asn) + 15 Gln-tRNA(Gln) + 10 Gly-tRNA(Gly) + 34 Lys-tRNA(Lys) + 21 Phe-tRNA(Phe) + 14 Pro-tRNA(Pro) + 32 Ser-tRNA(Ser) + 15 Thr-tRNA(Thr) + 29 Asp-tRNA(Asp) + 18 s_0428 + 46 s_0748 -> 1670 H+ + 835 ADP + 1670 phosphate + 835 GDP + 30 tRNA(Val), cytoplasmic + 29 tRNA(Ile), cytoplasmic + 40 tRNA(Leu), cytoplasmic + 5 tRNA(Trp), cytoplasmic + 6 tRNA(Met), cytoplasmic + 4 tRNA(Cys), cytoplasmic + 8 tRNA(His), cytoplasmic + 10 tRNA(Tyr), cytoplasmic + 21 tRNA(Ala), cytoplasmic + 30 tRNA(Asn), cytoplasmic + 15 tRNA(Gln), cytoplasmic + 10 tRNA(Gly), cytoplasmic + 34 tRNA(Lys), cytoplasmic + 21 tRNA(Phe), cytoplasmic + 14 tRNA(Pro), cytoplasmic + 32 tRNA(Ser), cytoplasmic + 15 tRNA(Thr), cytoplasmic + 29 tRNA(Asp), cytoplasmic + 18 s_1583 + 46 s_1591 + KLMA 20353 peptide  (cytoplasm)

16193. r_KLMA_20382_peptide_translation
   533 ATP + 1066 H2O + 533 GTP + 22 Val-tRNA(Val) + 16 Ile-tRNA(Ile) + 35 Leu-tRNA(Leu) + Trp-tRNA(Trp) + 2 Met-tRNA(Met) + 2 Cys-tRNA(Cys) + 4 His-tRNA(His) + 7 Tyr-tRNA(Tyr) + 22 Ala-tRNA(Ala) + 10 Asn-tRNA(Asn) + 10 Gln-tRNA(Gln) + 14 Gly-tRNA(Gly) + 19 Lys-tRNA(Lys) + 22 Phe-tRNA(Phe) + 8 Pro-tRNA(Pro) + 30 Ser-tRNA(Ser) + 17 Thr-tRNA(Thr) + 9 Asp-tRNA(Asp) + 2 s_0428 + 14 s_0748 -> 1066 H+ + 533 ADP + 1066 phosphate + 533 GDP + 22 tRNA(Val), cytoplasmic + 16 tRNA(Ile), cytoplasmic + 35 tRNA(Leu), cytoplasmic + tRNA(Trp), cytoplasmic + 2 tRNA(Met), cytoplasmic + 2 tRNA(Cys), cytoplasmic + 4 tRNA(His), cytoplasmic + 7 tRNA(Tyr), cytoplasmic + 22 tRNA(Ala), cytoplasmic + 10 tRNA(Asn), cytoplasmic + 10 tRNA(Gln), cytoplasmic + 14 tRNA(Gly), cytoplasmic + 19 tRNA(Lys), cytoplasmic + 22 tRNA(Phe), cytoplasmic + 8 tRNA(Pro), cytoplasmic + 30 tRNA(Ser), cytoplasmic + 17 tRNA(Thr), cytoplasmic + 9 tRNA(Asp), cytoplasmic + 2 s_1583 + 14 s_1591 + KLMA 20382 peptide  (cytoplasm)

16194. r_KLMA_20391_peptide_translation
   285 ATP + 570 H2O + 285 GTP + 10 Val-tRNA(Val) + 3 Ile-tRNA(Ile) + 13 Leu-tRNA(Leu) + Trp-tRNA(Trp) + 5 Met-tRNA(Met) + 2 Cys-tRNA(Cys) + 6 His-tRNA(His) + 2 Tyr-tRNA(Tyr) + 9 Ala-tRNA(Ala) + 6 Asn-tRNA(Asn) + 5 Gln-tRNA(Gln) + 6 Gly-tRNA(Gly) + 29 Lys-tRNA(Lys) + 3 Phe-tRNA(Phe) + 4 Pro-tRNA(Pro) + 10 Ser-tRNA(Ser) + 12 Thr-tRNA(Thr) + 6 Asp-tRNA(Asp) + 4 s_0428 + 6 s_0748 -> 570 H+ + 285 ADP + 570 phosphate + 285 GDP + 10 tRNA(Val), cytoplasmic + 3 tRNA(Ile), cytoplasmic + 13 tRNA(Leu), cytoplasmic + tRNA(Trp), cytoplasmic + 5 tRNA(Met), cytoplasmic + 2 tRNA(Cys), cytoplasmic + 6 tRNA(His), cytoplasmic + 2 tRNA(Tyr), cytoplasmic + 9 tRNA(Ala), cytoplasmic + 6 tRNA(Asn), cytoplasmic + 5 tRNA(Gln), cytoplasmic + 6 tRNA(Gly), cytoplasmic + 29 tRNA(Lys), cytoplasmic + 3 tRNA(Phe), cytoplasmic + 4 tRNA(Pro), cytoplasmic + 10 tRNA(Ser), cytoplasmic + 12 tRNA(Thr), cytoplasmic + 6 tRNA(Asp), cytoplasmic + 4 s_1583 + 6 s_1591 + KLMA 20391 peptide  (cytoplasm)

16195. r_KLMA_20419_peptide_translation
   1211 ATP + 2422 H2O + 1211 GTP + 35 Val-tRNA(Val) + 34 Ile-tRNA(Ile) + 52 Leu-tRNA(Leu) + 2 Trp-tRNA(Trp) + 16 Met-tRNA(Met) + 13 Cys-tRNA(Cys) + 7 His-tRNA(His) + 19 Tyr-tRNA(Tyr) + 30 Ala-tRNA(Ala) + 42 Asn-tRNA(Asn) + 44 Gln-tRNA(Gln) + 14 Gly-tRNA(Gly) + 33 Lys-tRNA(Lys) + 15 Phe-tRNA(Phe) + 52 Pro-tRNA(Pro) + 49 Ser-tRNA(Ser) + 23 Thr-tRNA(Thr) + 41 Asp-tRNA(Asp) + 31 s_0428 + 53 s_0748 -> 2422 H+ + 1211 ADP + 2422 phosphate + 1211 GDP + 35 tRNA(Val), cytoplasmic + 34 tRNA(Ile), cytoplasmic + 52 tRNA(Leu), cytoplasmic + 2 tRNA(Trp), cytoplasmic + 16 tRNA(Met), cytoplasmic + 13 tRNA(Cys), cytoplasmic + 7 tRNA(His), cytoplasmic + 19 tRNA(Tyr), cytoplasmic + 30 tRNA(Ala), cytoplasmic + 42 tRNA(Asn), cytoplasmic + 44 tRNA(Gln), cytoplasmic + 14 tRNA(Gly), cytoplasmic + 33 tRNA(Lys), cytoplasmic + 15 tRNA(Phe), cytoplasmic + 52 tRNA(Pro), cytoplasmic + 49 tRNA(Ser), cytoplasmic + 23 tRNA(Thr), cytoplasmic + 41 tRNA(Asp), cytoplasmic + 31 s_1583 + 53 s_1591 + KLMA 20419 peptide  (cytoplasm)

16196. r_KLMA_20450_peptide_translation
   1167 ATP + 2334 H2O + 1167 GTP + 25 Val-tRNA(Val) + 38 Ile-tRNA(Ile) + 63 Leu-tRNA(Leu) + 3 Trp-tRNA(Trp) + 10 Met-tRNA(Met) + 3 Cys-tRNA(Cys) + 8 His-tRNA(His) + 11 Tyr-tRNA(Tyr) + 35 Ala-tRNA(Ala) + 45 Asn-tRNA(Asn) + 31 Gln-tRNA(Gln) + 20 Gly-tRNA(Gly) + 35 Lys-tRNA(Lys) + 23 Phe-tRNA(Phe) + 31 Pro-tRNA(Pro) + 59 Ser-tRNA(Ser) + 36 Thr-tRNA(Thr) + 38 Asp-tRNA(Asp) + 27 s_0428 + 42 s_0748 -> 2334 H+ + 1167 ADP + 2334 phosphate + 1167 GDP + 25 tRNA(Val), cytoplasmic + 38 tRNA(Ile), cytoplasmic + 63 tRNA(Leu), cytoplasmic + 3 tRNA(Trp), cytoplasmic + 10 tRNA(Met), cytoplasmic + 3 tRNA(Cys), cytoplasmic + 8 tRNA(His), cytoplasmic + 11 tRNA(Tyr), cytoplasmic + 35 tRNA(Ala), cytoplasmic + 45 tRNA(Asn), cytoplasmic + 31 tRNA(Gln), cytoplasmic + 20 tRNA(Gly), cytoplasmic + 35 tRNA(Lys), cytoplasmic + 23 tRNA(Phe), cytoplasmic + 31 tRNA(Pro), cytoplasmic + 59 tRNA(Ser), cytoplasmic + 36 tRNA(Thr), cytoplasmic + 38 tRNA(Asp), cytoplasmic + 27 s_1583 + 42 s_1591 + KLMA 20450 peptide  (cytoplasm)

16197. r_KLMA_20497_peptide_translation
   787 ATP + 1574 H2O + 787 GTP + 30 Val-tRNA(Val) + 34 Ile-tRNA(Ile) + 61 Leu-tRNA(Leu) + 9 Trp-tRNA(Trp) + 12 Met-tRNA(Met) + 6 Cys-tRNA(Cys) + 5 His-tRNA(His) + 24 Tyr-tRNA(Tyr) + 21 Ala-tRNA(Ala) + 13 Asn-tRNA(Asn) + 12 Gln-tRNA(Gln) + 19 Gly-tRNA(Gly) + 11 Lys-tRNA(Lys) + 35 Phe-tRNA(Phe) + 22 Pro-tRNA(Pro) + 37 Ser-tRNA(Ser) + 16 Thr-tRNA(Thr) + 6 Asp-tRNA(Asp) + 10 s_0428 + 10 s_0748 -> 1574 H+ + 787 ADP + 1574 phosphate + 787 GDP + 30 tRNA(Val), cytoplasmic + 34 tRNA(Ile), cytoplasmic + 61 tRNA(Leu), cytoplasmic + 9 tRNA(Trp), cytoplasmic + 12 tRNA(Met), cytoplasmic + 6 tRNA(Cys), cytoplasmic + 5 tRNA(His), cytoplasmic + 24 tRNA(Tyr), cytoplasmic + 21 tRNA(Ala), cytoplasmic + 13 tRNA(Asn), cytoplasmic + 12 tRNA(Gln), cytoplasmic + 19 tRNA(Gly), cytoplasmic + 11 tRNA(Lys), cytoplasmic + 35 tRNA(Phe), cytoplasmic + 22 tRNA(Pro), cytoplasmic + 37 tRNA(Ser), cytoplasmic + 16 tRNA(Thr), cytoplasmic + 6 tRNA(Asp), cytoplasmic + 10 s_1583 + 10 s_1591 + KLMA 20497 peptide  (cytoplasm)

16198. r_KLMA_20498_peptide_translation
   1523 ATP + 3046 H2O + 1523 GTP + 52 Val-tRNA(Val) + 41 Ile-tRNA(Ile) + 77 Leu-tRNA(Leu) + 6 Trp-tRNA(Trp) + 14 Met-tRNA(Met) + 12 Cys-tRNA(Cys) + 14 His-tRNA(His) + 27 Tyr-tRNA(Tyr) + 60 Ala-tRNA(Ala) + 41 Asn-tRNA(Asn) + 35 Gln-tRNA(Gln) + 35 Gly-tRNA(Gly) + 37 Lys-tRNA(Lys) + 40 Phe-tRNA(Phe) + 40 Pro-tRNA(Pro) + 65 Ser-tRNA(Ser) + 48 Thr-tRNA(Thr) + 46 Asp-tRNA(Asp) + 30 s_0428 + 41 s_0748 -> 3046 H+ + 1523 ADP + 3046 phosphate + 1523 GDP + 52 tRNA(Val), cytoplasmic + 41 tRNA(Ile), cytoplasmic + 77 tRNA(Leu), cytoplasmic + 6 tRNA(Trp), cytoplasmic + 14 tRNA(Met), cytoplasmic + 12 tRNA(Cys), cytoplasmic + 14 tRNA(His), cytoplasmic + 27 tRNA(Tyr), cytoplasmic + 60 tRNA(Ala), cytoplasmic + 41 tRNA(Asn), cytoplasmic + 35 tRNA(Gln), cytoplasmic + 35 tRNA(Gly), cytoplasmic + 37 tRNA(Lys), cytoplasmic + 40 tRNA(Phe), cytoplasmic + 40 tRNA(Pro), cytoplasmic + 65 tRNA(Ser), cytoplasmic + 48 tRNA(Thr), cytoplasmic + 46 tRNA(Asp), cytoplasmic + 30 s_1583 + 41 s_1591 + KLMA 20498 peptide  (cytoplasm)

16199. r_KLMA_20518_peptide_translation
   923 ATP + 1846 H2O + 923 GTP + 16 Val-tRNA(Val) + 28 Ile-tRNA(Ile) + 46 Leu-tRNA(Leu) + 16 Trp-tRNA(Trp) + 11 Met-tRNA(Met) + 5 Cys-tRNA(Cys) + 17 His-tRNA(His) + 28 Tyr-tRNA(Tyr) + 21 Ala-tRNA(Ala) + 26 Asn-tRNA(Asn) + 10 Gln-tRNA(Gln) + 28 Gly-tRNA(Gly) + 23 Lys-tRNA(Lys) + 27 Phe-tRNA(Phe) + 20 Pro-tRNA(Pro) + 33 Ser-tRNA(Ser) + 28 Thr-tRNA(Thr) + 33 Asp-tRNA(Asp) + 22 s_0428 + 23 s_0748 -> 1846 H+ + 923 ADP + 1846 phosphate + 923 GDP + 16 tRNA(Val), cytoplasmic + 28 tRNA(Ile), cytoplasmic + 46 tRNA(Leu), cytoplasmic + 16 tRNA(Trp), cytoplasmic + 11 tRNA(Met), cytoplasmic + 5 tRNA(Cys), cytoplasmic + 17 tRNA(His), cytoplasmic + 28 tRNA(Tyr), cytoplasmic + 21 tRNA(Ala), cytoplasmic + 26 tRNA(Asn), cytoplasmic + 10 tRNA(Gln), cytoplasmic + 28 tRNA(Gly), cytoplasmic + 23 tRNA(Lys), cytoplasmic + 27 tRNA(Phe), cytoplasmic + 20 tRNA(Pro), cytoplasmic + 33 tRNA(Ser), cytoplasmic + 28 tRNA(Thr), cytoplasmic + 33 tRNA(Asp), cytoplasmic + 22 s_1583 + 23 s_1591 + KLMA 20518 peptide  (cytoplasm)

16200. r_KLMA_20562_peptide_translation
   493 ATP + 986 H2O + 493 GTP + 14 Val-tRNA(Val) + 19 Ile-tRNA(Ile) + 17 Leu-tRNA(Leu) + Trp-tRNA(Trp) + 8 Met-tRNA(Met) + 3 Cys-tRNA(Cys) + 7 His-tRNA(His) + 10 Tyr-tRNA(Tyr) + 12 Ala-tRNA(Ala) + 16 Asn-tRNA(Asn) + 13 Gln-tRNA(Gln) + 11 Gly-tRNA(Gly) + 10 Lys-tRNA(Lys) + 11 Phe-tRNA(Phe) + 13 Pro-tRNA(Pro) + 24 Ser-tRNA(Ser) + 19 Thr-tRNA(Thr) + 12 Asp-tRNA(Asp) + 11 s_0428 + 15 s_0748 -> 986 H+ + 493 ADP + 986 phosphate + 493 GDP + 14 tRNA(Val), cytoplasmic + 19 tRNA(Ile), cytoplasmic + 17 tRNA(Leu), cytoplasmic + tRNA(Trp), cytoplasmic + 8 tRNA(Met), cytoplasmic + 3 tRNA(Cys), cytoplasmic + 7 tRNA(His), cytoplasmic + 10 tRNA(Tyr), cytoplasmic + 12 tRNA(Ala), cytoplasmic + 16 tRNA(Asn), cytoplasmic + 13 tRNA(Gln), cytoplasmic + 11 tRNA(Gly), cytoplasmic + 10 tRNA(Lys), cytoplasmic + 11 tRNA(Phe), cytoplasmic + 13 tRNA(Pro), cytoplasmic + 24 tRNA(Ser), cytoplasmic + 19 tRNA(Thr), cytoplasmic + 12 tRNA(Asp), cytoplasmic + 11 s_1583 + 15 s_1591 + KLMA 20562 peptide  (cytoplasm)

16201. r_KLMA_20650_peptide_translation
   701 ATP + 1402 H2O + 701 GTP + 18 Val-tRNA(Val) + 22 Ile-tRNA(Ile) + 36 Leu-tRNA(Leu) + 2 Trp-tRNA(Trp) + 15 Met-tRNA(Met) + 7 Cys-tRNA(Cys) + 5 His-tRNA(His) + 7 Tyr-tRNA(Tyr) + 20 Ala-tRNA(Ala) + 16 Asn-tRNA(Asn) + 16 Gln-tRNA(Gln) + 24 Gly-tRNA(Gly) + 26 Lys-tRNA(Lys) + 17 Phe-tRNA(Phe) + 12 Pro-tRNA(Pro) + 27 Ser-tRNA(Ser) + 21 Thr-tRNA(Thr) + 27 Asp-tRNA(Asp) + 8 s_0428 + 24 s_0748 -> 1402 H+ + 701 ADP + 1402 phosphate + 701 GDP + 18 tRNA(Val), cytoplasmic + 22 tRNA(Ile), cytoplasmic + 36 tRNA(Leu), cytoplasmic + 2 tRNA(Trp), cytoplasmic + 15 tRNA(Met), cytoplasmic + 7 tRNA(Cys), cytoplasmic + 5 tRNA(His), cytoplasmic + 7 tRNA(Tyr), cytoplasmic + 20 tRNA(Ala), cytoplasmic + 16 tRNA(Asn), cytoplasmic + 16 tRNA(Gln), cytoplasmic + 24 tRNA(Gly), cytoplasmic + 26 tRNA(Lys), cytoplasmic + 17 tRNA(Phe), cytoplasmic + 12 tRNA(Pro), cytoplasmic + 27 tRNA(Ser), cytoplasmic + 21 tRNA(Thr), cytoplasmic + 27 tRNA(Asp), cytoplasmic + 8 s_1583 + 24 s_1591 + KLMA 20650 peptide  (cytoplasm)

16202. r_KLMA_20651_peptide_translation
   627 ATP + 1254 H2O + 627 GTP + 30 Val-tRNA(Val) + 9 Ile-tRNA(Ile) + 17 Leu-tRNA(Leu) + 3 Trp-tRNA(Trp) + 4 Met-tRNA(Met) + His-tRNA(His) + Tyr-tRNA(Tyr) + 13 Ala-tRNA(Ala) + 20 Asn-tRNA(Asn) + 15 Gln-tRNA(Gln) + 4 Gly-tRNA(Gly) + 37 Lys-tRNA(Lys) + 7 Phe-tRNA(Phe) + 12 Pro-tRNA(Pro) + 26 Ser-tRNA(Ser) + 24 Thr-tRNA(Thr) + 13 Asp-tRNA(Asp) + 7 s_0428 + 70 s_0748 -> 1254 H+ + 627 ADP + 1254 phosphate + 627 GDP + 30 tRNA(Val), cytoplasmic + 9 tRNA(Ile), cytoplasmic + 17 tRNA(Leu), cytoplasmic + 3 tRNA(Trp), cytoplasmic + 4 tRNA(Met), cytoplasmic + tRNA(His), cytoplasmic + tRNA(Tyr), cytoplasmic + 13 tRNA(Ala), cytoplasmic + 20 tRNA(Asn), cytoplasmic + 15 tRNA(Gln), cytoplasmic + 4 tRNA(Gly), cytoplasmic + 37 tRNA(Lys), cytoplasmic + 7 tRNA(Phe), cytoplasmic + 12 tRNA(Pro), cytoplasmic + 26 tRNA(Ser), cytoplasmic + 24 tRNA(Thr), cytoplasmic + 13 tRNA(Asp), cytoplasmic + 7 s_1583 + 70 s_1591 + KLMA 20651 peptide  (cytoplasm)

16203. r_KLMA_20667_peptide_translation
   1105 ATP + 2210 H2O + 1105 GTP + 33 Val-tRNA(Val) + 25 Ile-tRNA(Ile) + 48 Leu-tRNA(Leu) + 12 Trp-tRNA(Trp) + 10 Met-tRNA(Met) + 15 Cys-tRNA(Cys) + 6 His-tRNA(His) + 18 Tyr-tRNA(Tyr) + 23 Ala-tRNA(Ala) + 38 Asn-tRNA(Asn) + 21 Gln-tRNA(Gln) + 24 Gly-tRNA(Gly) + 45 Lys-tRNA(Lys) + 40 Phe-tRNA(Phe) + 18 Pro-tRNA(Pro) + 42 Ser-tRNA(Ser) + 30 Thr-tRNA(Thr) + 42 Asp-tRNA(Asp) + 19 s_0428 + 43 s_0748 -> 2210 H+ + 1105 ADP + 2210 phosphate + 1105 GDP + 33 tRNA(Val), cytoplasmic + 25 tRNA(Ile), cytoplasmic + 48 tRNA(Leu), cytoplasmic + 12 tRNA(Trp), cytoplasmic + 10 tRNA(Met), cytoplasmic + 15 tRNA(Cys), cytoplasmic + 6 tRNA(His), cytoplasmic + 18 tRNA(Tyr), cytoplasmic + 23 tRNA(Ala), cytoplasmic + 38 tRNA(Asn), cytoplasmic + 21 tRNA(Gln), cytoplasmic + 24 tRNA(Gly), cytoplasmic + 45 tRNA(Lys), cytoplasmic + 40 tRNA(Phe), cytoplasmic + 18 tRNA(Pro), cytoplasmic + 42 tRNA(Ser), cytoplasmic + 30 tRNA(Thr), cytoplasmic + 42 tRNA(Asp), cytoplasmic + 19 s_1583 + 43 s_1591 + KLMA 20667 peptide  (cytoplasm)

16204. r_KLMA_20714_peptide_translation
   1069 ATP + 2138 H2O + 1069 GTP + 30 Val-tRNA(Val) + 35 Ile-tRNA(Ile) + 32 Leu-tRNA(Leu) + 48 Met-tRNA(Met) + 4 Cys-tRNA(Cys) + 5 His-tRNA(His) + 6 Tyr-tRNA(Tyr) + 32 Ala-tRNA(Ala) + 26 Asn-tRNA(Asn) + 40 Gln-tRNA(Gln) + 46 Gly-tRNA(Gly) + 48 Lys-tRNA(Lys) + 24 Phe-tRNA(Phe) + 21 Pro-tRNA(Pro) + 39 Ser-tRNA(Ser) + 31 Thr-tRNA(Thr) + 24 Asp-tRNA(Asp) + 14 s_0428 + 29 s_0748 -> 2138 H+ + 1069 ADP + 2138 phosphate + 1069 GDP + 30 tRNA(Val), cytoplasmic + 35 tRNA(Ile), cytoplasmic + 32 tRNA(Leu), cytoplasmic + 48 tRNA(Met), cytoplasmic + 4 tRNA(Cys), cytoplasmic + 5 tRNA(His), cytoplasmic + 6 tRNA(Tyr), cytoplasmic + 32 tRNA(Ala), cytoplasmic + 26 tRNA(Asn), cytoplasmic + 40 tRNA(Gln), cytoplasmic + 46 tRNA(Gly), cytoplasmic + 48 tRNA(Lys), cytoplasmic + 24 tRNA(Phe), cytoplasmic + 21 tRNA(Pro), cytoplasmic + 39 tRNA(Ser), cytoplasmic + 31 tRNA(Thr), cytoplasmic + 24 tRNA(Asp), cytoplasmic + 14 s_1583 + 29 s_1591 + KLMA 20714 peptide  (cytoplasm)

16205. r_KLMA_30033_peptide_translation
   2043 ATP + 4086 H2O + 2043 GTP + 72 Val-tRNA(Val) + 59 Ile-tRNA(Ile) + 99 Leu-tRNA(Leu) + 6 Trp-tRNA(Trp) + 13 Met-tRNA(Met) + 7 Cys-tRNA(Cys) + 17 His-tRNA(His) + 30 Tyr-tRNA(Tyr) + 59 Ala-tRNA(Ala) + 55 Asn-tRNA(Asn) + 43 Gln-tRNA(Gln) + 72 Gly-tRNA(Gly) + 78 Lys-tRNA(Lys) + 59 Phe-tRNA(Phe) + 54 Pro-tRNA(Pro) + 61 Ser-tRNA(Ser) + 54 Thr-tRNA(Thr) + 77 Asp-tRNA(Asp) + 31 s_0428 + 75 s_0748 -> 4086 H+ + 2043 ADP + 4086 phosphate + 2043 GDP + 72 tRNA(Val), cytoplasmic + 59 tRNA(Ile), cytoplasmic + 99 tRNA(Leu), cytoplasmic + 6 tRNA(Trp), cytoplasmic + 13 tRNA(Met), cytoplasmic + 7 tRNA(Cys), cytoplasmic + 17 tRNA(His), cytoplasmic + 30 tRNA(Tyr), cytoplasmic + 59 tRNA(Ala), cytoplasmic + 55 tRNA(Asn), cytoplasmic + 43 tRNA(Gln), cytoplasmic + 72 tRNA(Gly), cytoplasmic + 78 tRNA(Lys), cytoplasmic + 59 tRNA(Phe), cytoplasmic + 54 tRNA(Pro), cytoplasmic + 61 tRNA(Ser), cytoplasmic + 54 tRNA(Thr), cytoplasmic + 77 tRNA(Asp), cytoplasmic + 31 s_1583 + 75 s_1591 + KLMA 30033 peptide  (cytoplasm)

16206. r_KLMA_30095_peptide_translation
   309 ATP + 618 H2O + 309 GTP + 13 Val-tRNA(Val) + Ile-tRNA(Ile) + 11 Leu-tRNA(Leu) + 6 Met-tRNA(Met) + His-tRNA(His) + 3 Tyr-tRNA(Tyr) + 13 Ala-tRNA(Ala) + 4 Asn-tRNA(Asn) + Gln-tRNA(Gln) + 19 Gly-tRNA(Gly) + 28 Lys-tRNA(Lys) + 4 Phe-tRNA(Phe) + 7 Pro-tRNA(Pro) + 15 Ser-tRNA(Ser) + 11 Thr-tRNA(Thr) + 5 Asp-tRNA(Asp) + 8 s_0428 + 4 s_0748 -> 618 H+ + 309 ADP + 618 phosphate + 309 GDP + 13 tRNA(Val), cytoplasmic + tRNA(Ile), cytoplasmic + 11 tRNA(Leu), cytoplasmic + 6 tRNA(Met), cytoplasmic + tRNA(His), cytoplasmic + 3 tRNA(Tyr), cytoplasmic + 13 tRNA(Ala), cytoplasmic + 4 tRNA(Asn), cytoplasmic + tRNA(Gln), cytoplasmic + 19 tRNA(Gly), cytoplasmic + 28 tRNA(Lys), cytoplasmic + 4 tRNA(Phe), cytoplasmic + 7 tRNA(Pro), cytoplasmic + 15 tRNA(Ser), cytoplasmic + 11 tRNA(Thr), cytoplasmic + 5 tRNA(Asp), cytoplasmic + 8 s_1583 + 4 s_1591 + KLMA 30095 peptide  (cytoplasm)

16207. r_KLMA_30117_peptide_translation
   1417 ATP + 2834 H2O + 1417 GTP + 54 Val-tRNA(Val) + 53 Ile-tRNA(Ile) + 89 Leu-tRNA(Leu) + 4 Trp-tRNA(Trp) + 25 Met-tRNA(Met) + 12 Cys-tRNA(Cys) + 13 His-tRNA(His) + 16 Tyr-tRNA(Tyr) + 35 Ala-tRNA(Ala) + 48 Asn-tRNA(Asn) + 26 Gln-tRNA(Gln) + 18 Gly-tRNA(Gly) + 45 Lys-tRNA(Lys) + 25 Phe-tRNA(Phe) + 24 Pro-tRNA(Pro) + 60 Ser-tRNA(Ser) + 32 Thr-tRNA(Thr) + 54 Asp-tRNA(Asp) + 30 s_0428 + 45 s_0748 -> 2834 H+ + 1417 ADP + 2834 phosphate + 1417 GDP + 54 tRNA(Val), cytoplasmic + 53 tRNA(Ile), cytoplasmic + 89 tRNA(Leu), cytoplasmic + 4 tRNA(Trp), cytoplasmic + 25 tRNA(Met), cytoplasmic + 12 tRNA(Cys), cytoplasmic + 13 tRNA(His), cytoplasmic + 16 tRNA(Tyr), cytoplasmic + 35 tRNA(Ala), cytoplasmic + 48 tRNA(Asn), cytoplasmic + 26 tRNA(Gln), cytoplasmic + 18 tRNA(Gly), cytoplasmic + 45 tRNA(Lys), cytoplasmic + 25 tRNA(Phe), cytoplasmic + 24 tRNA(Pro), cytoplasmic + 60 tRNA(Ser), cytoplasmic + 32 tRNA(Thr), cytoplasmic + 54 tRNA(Asp), cytoplasmic + 30 s_1583 + 45 s_1591 + KLMA 30117 peptide  (cytoplasm)

16208. r_KLMA_30127_peptide_translation
   431 ATP + 862 H2O + 431 GTP + 16 Val-tRNA(Val) + 16 Ile-tRNA(Ile) + 15 Leu-tRNA(Leu) + 2 Trp-tRNA(Trp) + 8 Met-tRNA(Met) + 3 Cys-tRNA(Cys) + His-tRNA(His) + 5 Tyr-tRNA(Tyr) + 13 Ala-tRNA(Ala) + 9 Asn-tRNA(Asn) + 6 Gln-tRNA(Gln) + 19 Gly-tRNA(Gly) + 18 Lys-tRNA(Lys) + 10 Phe-tRNA(Phe) + 2 Pro-tRNA(Pro) + 16 Ser-tRNA(Ser) + 17 Thr-tRNA(Thr) + 17 Asp-tRNA(Asp) + 10 s_0428 + 12 s_0748 -> 862 H+ + 431 ADP + 862 phosphate + 431 GDP + 16 tRNA(Val), cytoplasmic + 16 tRNA(Ile), cytoplasmic + 15 tRNA(Leu), cytoplasmic + 2 tRNA(Trp), cytoplasmic + 8 tRNA(Met), cytoplasmic + 3 tRNA(Cys), cytoplasmic + tRNA(His), cytoplasmic + 5 tRNA(Tyr), cytoplasmic + 13 tRNA(Ala), cytoplasmic + 9 tRNA(Asn), cytoplasmic + 6 tRNA(Gln), cytoplasmic + 19 tRNA(Gly), cytoplasmic + 18 tRNA(Lys), cytoplasmic + 10 tRNA(Phe), cytoplasmic + 2 tRNA(Pro), cytoplasmic + 16 tRNA(Ser), cytoplasmic + 17 tRNA(Thr), cytoplasmic + 17 tRNA(Asp), cytoplasmic + 10 s_1583 + 12 s_1591 + KLMA 30127 peptide  (cytoplasm)

16209. r_KLMA_30141_peptide_translation
   401 ATP + 802 H2O + 401 GTP + 23 Val-tRNA(Val) + 6 Ile-tRNA(Ile) + 21 Leu-tRNA(Leu) + 2 Trp-tRNA(Trp) + 2 Met-tRNA(Met) + 3 Cys-tRNA(Cys) + 5 His-tRNA(His) + 10 Tyr-tRNA(Tyr) + 7 Ala-tRNA(Ala) + 12 Asn-tRNA(Asn) + 9 Gln-tRNA(Gln) + 11 Gly-tRNA(Gly) + 8 Lys-tRNA(Lys) + 15 Phe-tRNA(Phe) + 4 Pro-tRNA(Pro) + 12 Ser-tRNA(Ser) + 13 Thr-tRNA(Thr) + 13 Asp-tRNA(Asp) + 13 s_0428 + 11 s_0748 -> 802 H+ + 401 ADP + 802 phosphate + 401 GDP + 23 tRNA(Val), cytoplasmic + 6 tRNA(Ile), cytoplasmic + 21 tRNA(Leu), cytoplasmic + 2 tRNA(Trp), cytoplasmic + 2 tRNA(Met), cytoplasmic + 3 tRNA(Cys), cytoplasmic + 5 tRNA(His), cytoplasmic + 10 tRNA(Tyr), cytoplasmic + 7 tRNA(Ala), cytoplasmic + 12 tRNA(Asn), cytoplasmic + 9 tRNA(Gln), cytoplasmic + 11 tRNA(Gly), cytoplasmic + 8 tRNA(Lys), cytoplasmic + 15 tRNA(Phe), cytoplasmic + 4 tRNA(Pro), cytoplasmic + 12 tRNA(Ser), cytoplasmic + 13 tRNA(Thr), cytoplasmic + 13 tRNA(Asp), cytoplasmic + 13 s_1583 + 11 s_1591 + KLMA 30141 peptide  (cytoplasm)

16210. r_KLMA_30171_peptide_translation
   1241 ATP + 2482 H2O + 1241 GTP + 29 Val-tRNA(Val) + 57 Ile-tRNA(Ile) + 69 Leu-tRNA(Leu) + 3 Trp-tRNA(Trp) + 13 Met-tRNA(Met) + 2 Cys-tRNA(Cys) + 11 His-tRNA(His) + 24 Tyr-tRNA(Tyr) + 20 Ala-tRNA(Ala) + 37 Asn-tRNA(Asn) + 35 Gln-tRNA(Gln) + 20 Gly-tRNA(Gly) + 52 Lys-tRNA(Lys) + 29 Phe-tRNA(Phe) + 25 Pro-tRNA(Pro) + 66 Ser-tRNA(Ser) + 25 Thr-tRNA(Thr) + 37 Asp-tRNA(Asp) + 27 s_0428 + 39 s_0748 -> 2482 H+ + 1241 ADP + 2482 phosphate + 1241 GDP + 29 tRNA(Val), cytoplasmic + 57 tRNA(Ile), cytoplasmic + 69 tRNA(Leu), cytoplasmic + 3 tRNA(Trp), cytoplasmic + 13 tRNA(Met), cytoplasmic + 2 tRNA(Cys), cytoplasmic + 11 tRNA(His), cytoplasmic + 24 tRNA(Tyr), cytoplasmic + 20 tRNA(Ala), cytoplasmic + 37 tRNA(Asn), cytoplasmic + 35 tRNA(Gln), cytoplasmic + 20 tRNA(Gly), cytoplasmic + 52 tRNA(Lys), cytoplasmic + 29 tRNA(Phe), cytoplasmic + 25 tRNA(Pro), cytoplasmic + 66 tRNA(Ser), cytoplasmic + 25 tRNA(Thr), cytoplasmic + 37 tRNA(Asp), cytoplasmic + 27 s_1583 + 39 s_1591 + KLMA 30171 peptide  (cytoplasm)

16211. r_KLMA_30180_peptide_translation
   485 ATP + 970 H2O + 485 GTP + 9 Val-tRNA(Val) + 10 Ile-tRNA(Ile) + 17 Leu-tRNA(Leu) + 2 Trp-tRNA(Trp) + 3 Met-tRNA(Met) + 4 His-tRNA(His) + 3 Tyr-tRNA(Tyr) + 26 Ala-tRNA(Ala) + 12 Asn-tRNA(Asn) + 10 Gln-tRNA(Gln) + 13 Gly-tRNA(Gly) + 17 Lys-tRNA(Lys) + 9 Phe-tRNA(Phe) + 6 Pro-tRNA(Pro) + 18 Ser-tRNA(Ser) + 7 Thr-tRNA(Thr) + 26 Asp-tRNA(Asp) + 10 s_0428 + 40 s_0748 -> 970 H+ + 485 ADP + 970 phosphate + 485 GDP + 9 tRNA(Val), cytoplasmic + 10 tRNA(Ile), cytoplasmic + 17 tRNA(Leu), cytoplasmic + 2 tRNA(Trp), cytoplasmic + 3 tRNA(Met), cytoplasmic + 4 tRNA(His), cytoplasmic + 3 tRNA(Tyr), cytoplasmic + 26 tRNA(Ala), cytoplasmic + 12 tRNA(Asn), cytoplasmic + 10 tRNA(Gln), cytoplasmic + 13 tRNA(Gly), cytoplasmic + 17 tRNA(Lys), cytoplasmic + 9 tRNA(Phe), cytoplasmic + 6 tRNA(Pro), cytoplasmic + 18 tRNA(Ser), cytoplasmic + 7 tRNA(Thr), cytoplasmic + 26 tRNA(Asp), cytoplasmic + 10 s_1583 + 40 s_1591 + KLMA 30180 peptide  (cytoplasm)

16212. r_KLMA_30206_peptide_translation
   377 ATP + 754 H2O + 377 GTP + 15 Val-tRNA(Val) + 16 Ile-tRNA(Ile) + 22 Leu-tRNA(Leu) + 2 Trp-tRNA(Trp) + 4 Met-tRNA(Met) + 2 Cys-tRNA(Cys) + His-tRNA(His) + 6 Tyr-tRNA(Tyr) + 8 Ala-tRNA(Ala) + 13 Asn-tRNA(Asn) + 13 Gln-tRNA(Gln) + 6 Gly-tRNA(Gly) + 7 Lys-tRNA(Lys) + 11 Phe-tRNA(Phe) + 4 Pro-tRNA(Pro) + 14 Ser-tRNA(Ser) + 11 Thr-tRNA(Thr) + 11 Asp-tRNA(Asp) + 6 s_0428 + 16 s_0748 -> 754 H+ + 377 ADP + 754 phosphate + 377 GDP + 15 tRNA(Val), cytoplasmic + 16 tRNA(Ile), cytoplasmic + 22 tRNA(Leu), cytoplasmic + 2 tRNA(Trp), cytoplasmic + 4 tRNA(Met), cytoplasmic + 2 tRNA(Cys), cytoplasmic + tRNA(His), cytoplasmic + 6 tRNA(Tyr), cytoplasmic + 8 tRNA(Ala), cytoplasmic + 13 tRNA(Asn), cytoplasmic + 13 tRNA(Gln), cytoplasmic + 6 tRNA(Gly), cytoplasmic + 7 tRNA(Lys), cytoplasmic + 11 tRNA(Phe), cytoplasmic + 4 tRNA(Pro), cytoplasmic + 14 tRNA(Ser), cytoplasmic + 11 tRNA(Thr), cytoplasmic + 11 tRNA(Asp), cytoplasmic + 6 s_1583 + 16 s_1591 + KLMA 30206 peptide  (cytoplasm)

16213. r_KLMA_30210_peptide_translation
   3427 ATP + 6854 H2O + 3427 GTP + 85 Val-tRNA(Val) + 134 Ile-tRNA(Ile) + 162 Leu-tRNA(Leu) + 16 Trp-tRNA(Trp) + 42 Met-tRNA(Met) + 56 Cys-tRNA(Cys) + 56 His-tRNA(His) + 68 Tyr-tRNA(Tyr) + 57 Ala-tRNA(Ala) + 99 Asn-tRNA(Asn) + 68 Gln-tRNA(Gln) + 62 Gly-tRNA(Gly) + 107 Lys-tRNA(Lys) + 118 Phe-tRNA(Phe) + 58 Pro-tRNA(Pro) + 172 Ser-tRNA(Ser) + 92 Thr-tRNA(Thr) + 87 Asp-tRNA(Asp) + 75 s_0428 + 99 s_0748 -> 6854 H+ + 3427 ADP + 6854 phosphate + 3427 GDP + 85 tRNA(Val), cytoplasmic + 134 tRNA(Ile), cytoplasmic + 162 tRNA(Leu), cytoplasmic + 16 tRNA(Trp), cytoplasmic + 42 tRNA(Met), cytoplasmic + 56 tRNA(Cys), cytoplasmic + 56 tRNA(His), cytoplasmic + 68 tRNA(Tyr), cytoplasmic + 57 tRNA(Ala), cytoplasmic + 99 tRNA(Asn), cytoplasmic + 68 tRNA(Gln), cytoplasmic + 62 tRNA(Gly), cytoplasmic + 107 tRNA(Lys), cytoplasmic + 118 tRNA(Phe), cytoplasmic + 58 tRNA(Pro), cytoplasmic + 172 tRNA(Ser), cytoplasmic + 92 tRNA(Thr), cytoplasmic + 87 tRNA(Asp), cytoplasmic + 75 s_1583 + 99 s_1591 + KLMA 30210 peptide  (cytoplasm)

16214. r_KLMA_30248_peptide_translation
   419 ATP + 838 H2O + 419 GTP + 14 Val-tRNA(Val) + 13 Ile-tRNA(Ile) + 21 Leu-tRNA(Leu) + 3 Trp-tRNA(Trp) + 6 Met-tRNA(Met) + 5 Cys-tRNA(Cys) + His-tRNA(His) + 6 Tyr-tRNA(Tyr) + 9 Ala-tRNA(Ala) + 14 Asn-tRNA(Asn) + 6 Gln-tRNA(Gln) + 10 Gly-tRNA(Gly) + 14 Lys-tRNA(Lys) + 11 Phe-tRNA(Phe) + 7 Pro-tRNA(Pro) + 22 Ser-tRNA(Ser) + 16 Thr-tRNA(Thr) + 12 Asp-tRNA(Asp) + 7 s_0428 + 12 s_0748 -> 838 H+ + 419 ADP + 838 phosphate + 419 GDP + 14 tRNA(Val), cytoplasmic + 13 tRNA(Ile), cytoplasmic + 21 tRNA(Leu), cytoplasmic + 3 tRNA(Trp), cytoplasmic + 6 tRNA(Met), cytoplasmic + 5 tRNA(Cys), cytoplasmic + tRNA(His), cytoplasmic + 6 tRNA(Tyr), cytoplasmic + 9 tRNA(Ala), cytoplasmic + 14 tRNA(Asn), cytoplasmic + 6 tRNA(Gln), cytoplasmic + 10 tRNA(Gly), cytoplasmic + 14 tRNA(Lys), cytoplasmic + 11 tRNA(Phe), cytoplasmic + 7 tRNA(Pro), cytoplasmic + 22 tRNA(Ser), cytoplasmic + 16 tRNA(Thr), cytoplasmic + 12 tRNA(Asp), cytoplasmic + 7 s_1583 + 12 s_1591 + KLMA 30248 peptide  (cytoplasm)

16215. r_KLMA_30270_peptide_translation
   1337 ATP + 2674 H2O + 1337 GTP + 30 Val-tRNA(Val) + 40 Ile-tRNA(Ile) + 65 Leu-tRNA(Leu) + 7 Trp-tRNA(Trp) + 8 Met-tRNA(Met) + 3 Cys-tRNA(Cys) + 14 His-tRNA(His) + 12 Tyr-tRNA(Tyr) + 32 Ala-tRNA(Ala) + 48 Asn-tRNA(Asn) + 35 Gln-tRNA(Gln) + 29 Gly-tRNA(Gly) + 44 Lys-tRNA(Lys) + 23 Phe-tRNA(Phe) + 26 Pro-tRNA(Pro) + 68 Ser-tRNA(Ser) + 33 Thr-tRNA(Thr) + 47 Asp-tRNA(Asp) + 36 s_0428 + 68 s_0748 -> 2674 H+ + 1337 ADP + 2674 phosphate + 1337 GDP + 30 tRNA(Val), cytoplasmic + 40 tRNA(Ile), cytoplasmic + 65 tRNA(Leu), cytoplasmic + 7 tRNA(Trp), cytoplasmic + 8 tRNA(Met), cytoplasmic + 3 tRNA(Cys), cytoplasmic + 14 tRNA(His), cytoplasmic + 12 tRNA(Tyr), cytoplasmic + 32 tRNA(Ala), cytoplasmic + 48 tRNA(Asn), cytoplasmic + 35 tRNA(Gln), cytoplasmic + 29 tRNA(Gly), cytoplasmic + 44 tRNA(Lys), cytoplasmic + 23 tRNA(Phe), cytoplasmic + 26 tRNA(Pro), cytoplasmic + 68 tRNA(Ser), cytoplasmic + 33 tRNA(Thr), cytoplasmic + 47 tRNA(Asp), cytoplasmic + 36 s_1583 + 68 s_1591 + KLMA 30270 peptide  (cytoplasm)

16216. r_KLMA_30340_peptide_translation
   1287 ATP + 2574 H2O + 1287 GTP + 30 Val-tRNA(Val) + 33 Ile-tRNA(Ile) + 56 Leu-tRNA(Leu) + 4 Trp-tRNA(Trp) + 14 Met-tRNA(Met) + 3 Cys-tRNA(Cys) + 15 His-tRNA(His) + 16 Tyr-tRNA(Tyr) + 28 Ala-tRNA(Ala) + 33 Asn-tRNA(Asn) + 25 Gln-tRNA(Gln) + 21 Gly-tRNA(Gly) + 66 Lys-tRNA(Lys) + 24 Phe-tRNA(Phe) + 47 Pro-tRNA(Pro) + 80 Ser-tRNA(Ser) + 38 Thr-tRNA(Thr) + 39 Asp-tRNA(Asp) + 18 s_0428 + 53 s_0748 -> 2574 H+ + 1287 ADP + 2574 phosphate + 1287 GDP + 30 tRNA(Val), cytoplasmic + 33 tRNA(Ile), cytoplasmic + 56 tRNA(Leu), cytoplasmic + 4 tRNA(Trp), cytoplasmic + 14 tRNA(Met), cytoplasmic + 3 tRNA(Cys), cytoplasmic + 15 tRNA(His), cytoplasmic + 16 tRNA(Tyr), cytoplasmic + 28 tRNA(Ala), cytoplasmic + 33 tRNA(Asn), cytoplasmic + 25 tRNA(Gln), cytoplasmic + 21 tRNA(Gly), cytoplasmic + 66 tRNA(Lys), cytoplasmic + 24 tRNA(Phe), cytoplasmic + 47 tRNA(Pro), cytoplasmic + 80 tRNA(Ser), cytoplasmic + 38 tRNA(Thr), cytoplasmic + 39 tRNA(Asp), cytoplasmic + 18 s_1583 + 53 s_1591 + KLMA 30340 peptide  (cytoplasm)

16217. r_KLMA_30417_peptide_translation
   1221 ATP + 2442 H2O + 1221 GTP + 45 Val-tRNA(Val) + 26 Ile-tRNA(Ile) + 60 Leu-tRNA(Leu) + 5 Trp-tRNA(Trp) + 13 Met-tRNA(Met) + 4 Cys-tRNA(Cys) + 9 His-tRNA(His) + 14 Tyr-tRNA(Tyr) + 34 Ala-tRNA(Ala) + 46 Asn-tRNA(Asn) + 32 Gln-tRNA(Gln) + 36 Gly-tRNA(Gly) + 59 Lys-tRNA(Lys) + 29 Phe-tRNA(Phe) + 14 Pro-tRNA(Pro) + 67 Ser-tRNA(Ser) + 31 Thr-tRNA(Thr) + 37 Asp-tRNA(Asp) + 14 s_0428 + 35 s_0748 -> 2442 H+ + 1221 ADP + 2442 phosphate + 1221 GDP + 45 tRNA(Val), cytoplasmic + 26 tRNA(Ile), cytoplasmic + 60 tRNA(Leu), cytoplasmic + 5 tRNA(Trp), cytoplasmic + 13 tRNA(Met), cytoplasmic + 4 tRNA(Cys), cytoplasmic + 9 tRNA(His), cytoplasmic + 14 tRNA(Tyr), cytoplasmic + 34 tRNA(Ala), cytoplasmic + 46 tRNA(Asn), cytoplasmic + 32 tRNA(Gln), cytoplasmic + 36 tRNA(Gly), cytoplasmic + 59 tRNA(Lys), cytoplasmic + 29 tRNA(Phe), cytoplasmic + 14 tRNA(Pro), cytoplasmic + 67 tRNA(Ser), cytoplasmic + 31 tRNA(Thr), cytoplasmic + 37 tRNA(Asp), cytoplasmic + 14 s_1583 + 35 s_1591 + KLMA 30417 peptide  (cytoplasm)

16218. r_KLMA_30428_peptide_translation
   1329 ATP + 2658 H2O + 1329 GTP + 41 Val-tRNA(Val) + 45 Ile-tRNA(Ile) + 58 Leu-tRNA(Leu) + 10 Trp-tRNA(Trp) + 18 Met-tRNA(Met) + 16 Cys-tRNA(Cys) + 11 His-tRNA(His) + 29 Tyr-tRNA(Tyr) + 34 Ala-tRNA(Ala) + 36 Asn-tRNA(Asn) + 14 Gln-tRNA(Gln) + 35 Gly-tRNA(Gly) + 50 Lys-tRNA(Lys) + 34 Phe-tRNA(Phe) + 31 Pro-tRNA(Pro) + 63 Ser-tRNA(Ser) + 37 Thr-tRNA(Thr) + 43 Asp-tRNA(Asp) + 27 s_0428 + 32 s_0748 -> 2658 H+ + 1329 ADP + 2658 phosphate + 1329 GDP + 41 tRNA(Val), cytoplasmic + 45 tRNA(Ile), cytoplasmic + 58 tRNA(Leu), cytoplasmic + 10 tRNA(Trp), cytoplasmic + 18 tRNA(Met), cytoplasmic + 16 tRNA(Cys), cytoplasmic + 11 tRNA(His), cytoplasmic + 29 tRNA(Tyr), cytoplasmic + 34 tRNA(Ala), cytoplasmic + 36 tRNA(Asn), cytoplasmic + 14 tRNA(Gln), cytoplasmic + 35 tRNA(Gly), cytoplasmic + 50 tRNA(Lys), cytoplasmic + 34 tRNA(Phe), cytoplasmic + 31 tRNA(Pro), cytoplasmic + 63 tRNA(Ser), cytoplasmic + 37 tRNA(Thr), cytoplasmic + 43 tRNA(Asp), cytoplasmic + 27 s_1583 + 32 s_1591 + KLMA 30428 peptide  (cytoplasm)

16219. r_KLMA_30483_peptide_translation
   677 ATP + 1354 H2O + 677 GTP + 17 Val-tRNA(Val) + 23 Ile-tRNA(Ile) + 29 Leu-tRNA(Leu) + Trp-tRNA(Trp) + 9 Met-tRNA(Met) + Cys-tRNA(Cys) + 4 His-tRNA(His) + 11 Tyr-tRNA(Tyr) + 28 Ala-tRNA(Ala) + 19 Asn-tRNA(Asn) + 18 Gln-tRNA(Gln) + 21 Gly-tRNA(Gly) + 23 Lys-tRNA(Lys) + 18 Phe-tRNA(Phe) + 16 Pro-tRNA(Pro) + 37 Ser-tRNA(Ser) + 25 Thr-tRNA(Thr) + 9 Asp-tRNA(Asp) + 9 s_0428 + 20 s_0748 -> 1354 H+ + 677 ADP + 1354 phosphate + 677 GDP + 17 tRNA(Val), cytoplasmic + 23 tRNA(Ile), cytoplasmic + 29 tRNA(Leu), cytoplasmic + tRNA(Trp), cytoplasmic + 9 tRNA(Met), cytoplasmic + tRNA(Cys), cytoplasmic + 4 tRNA(His), cytoplasmic + 11 tRNA(Tyr), cytoplasmic + 28 tRNA(Ala), cytoplasmic + 19 tRNA(Asn), cytoplasmic + 18 tRNA(Gln), cytoplasmic + 21 tRNA(Gly), cytoplasmic + 23 tRNA(Lys), cytoplasmic + 18 tRNA(Phe), cytoplasmic + 16 tRNA(Pro), cytoplasmic + 37 tRNA(Ser), cytoplasmic + 25 tRNA(Thr), cytoplasmic + 9 tRNA(Asp), cytoplasmic + 9 s_1583 + 20 s_1591 + KLMA 30483 peptide  (cytoplasm)

16220. r_KLMA_30484_peptide_translation
   589 ATP + 1178 H2O + 589 GTP + 15 Val-tRNA(Val) + 10 Ile-tRNA(Ile) + 41 Leu-tRNA(Leu) + Trp-tRNA(Trp) + 3 Met-tRNA(Met) + Cys-tRNA(Cys) + 3 His-tRNA(His) + 13 Tyr-tRNA(Tyr) + 32 Ala-tRNA(Ala) + 17 Asn-tRNA(Asn) + 20 Gln-tRNA(Gln) + 8 Gly-tRNA(Gly) + 16 Lys-tRNA(Lys) + 16 Phe-tRNA(Phe) + 8 Pro-tRNA(Pro) + 24 Ser-tRNA(Ser) + 24 Thr-tRNA(Thr) + 20 Asp-tRNA(Asp) + 3 s_0428 + 19 s_0748 -> 1178 H+ + 589 ADP + 1178 phosphate + 589 GDP + 15 tRNA(Val), cytoplasmic + 10 tRNA(Ile), cytoplasmic + 41 tRNA(Leu), cytoplasmic + tRNA(Trp), cytoplasmic + 3 tRNA(Met), cytoplasmic + tRNA(Cys), cytoplasmic + 3 tRNA(His), cytoplasmic + 13 tRNA(Tyr), cytoplasmic + 32 tRNA(Ala), cytoplasmic + 17 tRNA(Asn), cytoplasmic + 20 tRNA(Gln), cytoplasmic + 8 tRNA(Gly), cytoplasmic + 16 tRNA(Lys), cytoplasmic + 16 tRNA(Phe), cytoplasmic + 8 tRNA(Pro), cytoplasmic + 24 tRNA(Ser), cytoplasmic + 24 tRNA(Thr), cytoplasmic + 20 tRNA(Asp), cytoplasmic + 3 s_1583 + 19 s_1591 + KLMA 30484 peptide  (cytoplasm)

16221. r_KLMA_30502_peptide_translation
   2017 ATP + 4034 H2O + 2017 GTP + 89 Val-tRNA(Val) + 68 Ile-tRNA(Ile) + 61 Leu-tRNA(Leu) + Trp-tRNA(Trp) + 13 Met-tRNA(Met) + 3 Cys-tRNA(Cys) + 17 His-tRNA(His) + 17 Tyr-tRNA(Tyr) + 67 Ala-tRNA(Ala) + 49 Asn-tRNA(Asn) + 22 Gln-tRNA(Gln) + 31 Gly-tRNA(Gly) + 64 Lys-tRNA(Lys) + 21 Phe-tRNA(Phe) + 29 Pro-tRNA(Pro) + 153 Ser-tRNA(Ser) + 122 Thr-tRNA(Thr) + 59 Asp-tRNA(Asp) + 15 s_0428 + 107 s_0748 -> 4034 H+ + 2017 ADP + 4034 phosphate + 2017 GDP + 89 tRNA(Val), cytoplasmic + 68 tRNA(Ile), cytoplasmic + 61 tRNA(Leu), cytoplasmic + tRNA(Trp), cytoplasmic + 13 tRNA(Met), cytoplasmic + 3 tRNA(Cys), cytoplasmic + 17 tRNA(His), cytoplasmic + 17 tRNA(Tyr), cytoplasmic + 67 tRNA(Ala), cytoplasmic + 49 tRNA(Asn), cytoplasmic + 22 tRNA(Gln), cytoplasmic + 31 tRNA(Gly), cytoplasmic + 64 tRNA(Lys), cytoplasmic + 21 tRNA(Phe), cytoplasmic + 29 tRNA(Pro), cytoplasmic + 153 tRNA(Ser), cytoplasmic + 122 tRNA(Thr), cytoplasmic + 59 tRNA(Asp), cytoplasmic + 15 s_1583 + 107 s_1591 + KLMA 30502 peptide  (cytoplasm)

16222. r_KLMA_30512_peptide_translation
   665 ATP + 1330 H2O + 665 GTP + 20 Val-tRNA(Val) + 18 Ile-tRNA(Ile) + 32 Leu-tRNA(Leu) + 14 Trp-tRNA(Trp) + 9 Met-tRNA(Met) + 4 Cys-tRNA(Cys) + 7 His-tRNA(His) + 18 Tyr-tRNA(Tyr) + 17 Ala-tRNA(Ala) + 14 Asn-tRNA(Asn) + 11 Gln-tRNA(Gln) + 18 Gly-tRNA(Gly) + 18 Lys-tRNA(Lys) + 21 Phe-tRNA(Phe) + 12 Pro-tRNA(Pro) + 21 Ser-tRNA(Ser) + 9 Thr-tRNA(Thr) + 22 Asp-tRNA(Asp) + 19 s_0428 + 28 s_0748 -> 1330 H+ + 665 ADP + 1330 phosphate + 665 GDP + 20 tRNA(Val), cytoplasmic + 18 tRNA(Ile), cytoplasmic + 32 tRNA(Leu), cytoplasmic + 14 tRNA(Trp), cytoplasmic + 9 tRNA(Met), cytoplasmic + 4 tRNA(Cys), cytoplasmic + 7 tRNA(His), cytoplasmic + 18 tRNA(Tyr), cytoplasmic + 17 tRNA(Ala), cytoplasmic + 14 tRNA(Asn), cytoplasmic + 11 tRNA(Gln), cytoplasmic + 18 tRNA(Gly), cytoplasmic + 18 tRNA(Lys), cytoplasmic + 21 tRNA(Phe), cytoplasmic + 12 tRNA(Pro), cytoplasmic + 21 tRNA(Ser), cytoplasmic + 9 tRNA(Thr), cytoplasmic + 22 tRNA(Asp), cytoplasmic + 19 s_1583 + 28 s_1591 + KLMA 30512 peptide  (cytoplasm)